Chlorocyclohexane and chlorobenzene degradation in an organism or community that the file does not name
Subsystem of 1496.897.PATRIC.KEGGprot.bhi (csbl/cdifficile_diet_interactions), a genome-scale metabolic model of an organism or community that the file does not name. It holds 7 reactions and 4 genes.
The model file names no subsystems; reactions are grouped by the subsystem or pathway that their identifiers have in BiGG, VMH, KEGG or MetaCyc, so a group may be only a fragment of its pathway.
The model names genes by KEGG entries, such as pla:Plav_2252. These are probably homologs, not this organism's own genes.

reaction | equation | compartment | EC | gene rule | PMID
rxn38509_c: 4-carboxymethylenebut-2-en-4-olide lactonohydrolase | trans-4-Carboxymethylenebut-2-en-4-olide + H2O ⇌ Maleylacetate + H+ | cytosol | 3.1.1.45 | pla:Plav_2252 or mgy:MGMSRv2__3679 | -
rxn38059_c: 4-Carboxymethylenebut-2-en-4-olide lactonohydrolase | 4-Carboxymethylenebut-2-en-4-olide + H2O ⇌ H+ + Maleylacetate | cytosol | 3.1.1.45 | pla:Plav_2252 or mgy:MGMSRv2__3679 | -
rxn04650_c: 4-carboxymethylenebut-2-en-4-olide lactonohydrolase | 2,5-Dichloro-carboxymethylenebut-2-en-4-olide + H2O → 2,5-Dichloro-4-oxohex-2-enedioate + H+ | cytosol | 3.1.1.45 | pla:Plav_2252 or mgy:MGMSRv2__3679 | -
rxn15998_c: 2,3,5-trichlorodienelactone lactonohydrolase | 2,3,5-Trichlorodienelactone + H2O → 2,3,5-Trichloromaleylacetate + H+ | cytosol | 3.1.1.45 | pla:Plav_2252 or mgy:MGMSRv2__3679 | -
rxn03599_c: Chloroacetic acid halidohydrolase | H2O + Chloroacetic acid ⇌ H+ + Cl- + Glycolate | cytosol | 3.8.1.2, 3.8.1.3 | cdf:CD630_17350 | -
rxn03691_c: rxn03691 | 3-Chloro-cis,cis-muconate + H+ ⇌ Protoanemonin + CO2 + Cl- | cytosol | 5.5.1.1 | bkw:BkAM31D_16425 | -
rxn03800_c: Protoanemonin lactonohydrolase | Protoanemonin + H2O ⇌ cis-Acetylacrylate + H+ | cytosol | 3.1.1.45 | pla:Plav_2252 or mgy:MGMSRv2__3679 | -

Genes: pla:Plav_2252, mgy:MGMSRv2__3679, cdf:CD630_17350, bkw:BkAM31D_16425